Gut microbiome atlas model msp_1578c: Folate biosynthesis
Organism: Bacteroides oleiciplenus (metagenomic species pangenome msp_1578c)
4 reactions.
The model file names no subsystems; reactions are grouped by the subsystem or pathway that their identifiers have in BiGG, VMH, KEGG or MetaCyc, so a group may be only a fragment of its pathway.

- L-Glutamine + Chorismate → L-Glutamate + ADC in the cytosol. chorismate:L-glutamine aminotransferase (EC 2.6.1.85), no gene assigned.
- ABEE + 6-hydroxymethyl dihydropterin → H2O + Dihydropteroate in the cytosol. 2-Amino-4-hydroxy-6-hydroxymethyl-7,8-dihydropteridine:4- (EC 2.5.1.15), no gene assigned.
- ABEE + 2-Amino-4-hydroxy-6-hydroxymethyl-7-8-dihydropteridinediphosphate → PPi + Dihydropteroate in the cytosol. 2-Amino-4-hydroxy-6-hydroxymethyl-7,8-dihydropteridine- (EC 2.5.1.15), no gene assigned.
- 3 H2O + 7,8-Dihydroneopterin 3'-triphosphate → 3 Phosphate + 3 H+ + Dihydroneopterin in the cytosol. 2-Amino-4-hydroxy-6-(erythro-1,2,3-trihydroxypropyl) (EC 3.1.3.1), no gene assigned.